Path2Models BMID000000141815: Glycolysis / Gluconeogenesis
Organism: Methanothermococcus okinawensis (strain DSM 14208 / JCM 11175 / IH1)
32 reactions and 46 genes.
The model assigns no subsystems; reactions are grouped by the KEGG pathway of their KEGG reaction, so a group may be only a fragment of its pathway. Arrows are two-way because the pipeline did not curate directions.

1. D-fructose-1,6-bisphosphate D-glyceraldehyde-3-phosphate-lyase (glycerone-phosphate-forming) (MNXR2184_i), EC 4.1.2.13
   D-fructofuranose 1,6-bisphosphate(4-) ⇌ D-glyceraldehyde 3-phosphate + glycerone phosphate  (intracellular)
   Genes: fbp or METOK_RS05730 or METOK_RS07595 or MetaCyc_GHB9_1537_MONOMER
   KEGG R01068, R01070

2. D-glyceraldehyde-3-phosphate aldose-ketose-isomerase (MNXR5115_i), EC 5.3.1.1
   glycerone phosphate ⇌ D-glyceraldehyde 3-phosphate  (intracellular)
   Genes: tpiA or MetaCyc_GHB9_1536_MONOMER
   KEGG R01015

3. D-glyceraldehyde-3-phosphate:NAD+ oxidoreductase (phosphorylating) (MNXR2549_i), EC 1.2.1.12, 1.2.1.13, 1.2.1.59
   H(+) + NADH(2-) + 3-phosphonato-D-glyceroyl phosphate(4-) ⇌ D-glyceraldehyde 3-phosphate + NAD(+) + phosphate  (intracellular)
   Genes: METOK_RS04505
   KEGG R01061

4. D-glyceraldehyde-3-phosphate:NADP+ oxidoreductase (phosphorylating) (MNXR2550_i), EC 1.2.1.13, 1.2.1.59
   H(+) + 3-phosphonato-D-glyceroyl phosphate(4-) + NADPH ⇌ NADP(+) + D-glyceraldehyde 3-phosphate + phosphate  (intracellular)
   Genes: METOK_RS04505 or MetaCyc_GHB9_914_MONOMER
   KEGG R01063

5. D-glyceraldehyde-3-phosphate:ferredoxin oxidoreductase (MNXR8399_i), EC 1.2.7.5, 1.2.7.6
   2 H(+) + 3-phospho-D-glycerate + 2 reduced ferredoxin ⇌ 2 oxidized ferredoxin + H2O + D-glyceraldehyde 3-phosphate  (intracellular)
   Genes: METOK_RS06540
   KEGG R07159

6. D-glyceraldehyde 3-phosphate:NADP+ oxidoreductase (MNXR6972_i), EC 1.2.1.9
   H2O + NADP(+) + D-glyceraldehyde 3-phosphate ⇌ 2 H(+) + 3-phospho-D-glycerate + NADPH  (intracellular)
   Genes: METOK_RS06540
   KEGG R01058

7. 2-Phospho-D-glycerate 2,3-phosphomutase (MNXR4195_i), EC 5.4.2.1, 5.4.2.4
   3-phospho-D-glycerate ⇌ 2-phospho-D-glycerate  (intracellular)
   Genes: METOK_RS01315 or apgM or MetaCyc_GHB9_268_MONOMER or MetaCyc_GHB9_1637_MONOMER
   KEGG R01518

8. 2-phospho-D-glycerate hydro-lyase (phosphoenolpyruvate-forming) (MNXR1898_i), EC 4.2.1.11
   H2O + phosphoenolpyruvate ⇌ 2-phospho-D-glycerate  (intracellular)
   Genes: eno or MetaCyc_GHB9_1037_MONOMER or MetaCyc_GHB9_1199_MONOMER
   KEGG R00658

9. ATP:3-phospho-D-glycerate 1-phosphotransferase (MNXR4189_i), EC 2.7.2.3
   3-phosphonato-D-glyceroyl phosphate(4-) + ADP ⇌ 3-phospho-D-glycerate + ATP  (intracellular)
   Genes: METOK_RS07725 or MetaCyc_GHB9_1563_MONOMER
   KEGG R01512

10. pyruvate:ferredoxin 2-oxidoreductase (CoA-acetylating) (MNXR56605_i), EC 1.2.7.-, 1.2.7.1
   H(+) + CO(2) + reduced ferredoxin + acetyl-CoA(4-) ⇌ CoA + oxidized ferredoxin + pyruvate  (intracellular)
   Genes: porB or porA or porD or METOK_RS04810 or METOK_RS05085 or MetaCyc_GHB9_976_MONOMER or MetaCyc_GHB9_974_MONOMER or MetaCyc_GHB9_975_MONOMER or MetaCyc_GHB9_977_MONOMER
   KEGG R01196

11. ATP:pyruvate 2-O-phosphotransferase (MNXR4545_i), EC 2.7.1.40
   pyruvate + ATP ⇌ H(+) + ADP + phosphoenolpyruvate  (intracellular)
   Genes: pyk or METOK_RS07680 or ppsA or MetaCyc_GHB9_1184_MONOMER
   KEGG R00200

12. pyruvate:thiamin diphosphate acetaldehydetransferase (decarboxylating) (MNXR59103_i), EC 1.2.4.1, 2.2.1.6, 4.1.1.1
   H(+) + H(+) + pyruvate + Thiamine diphosphate ⇌ CO(2) + 2-Hydroxyethyl-ThPP  (intracellular)
   Genes: METOK_RS01215 or ilvN or METOK_RS08175 or METOK_RS05085 or porB or porA or porD or METOK_RS04810
   KEGG R00014

13. R03270 (MNXR59470_i), EC 1.2.4.1
   H(+) + [Dihydrolipoyllysine-residue acetyltransferase] S-acetyldihydrolipoyllysine + Thiamine diphosphate ⇌ 2-Hydroxyethyl-ThPP + Enzyme N6-(lipoyl)lysine  (intracellular)
   Genes: METOK_RS05085 or porB or porA or porD or METOK_RS04810
   KEGG R03270

14. enzyme N6-(dihydrolipoyl)lysine:NAD+ oxidoreductase (MNXR60456_i), EC 1.8.1.4
   H(+) + NADH(2-) + Enzyme N6-(lipoyl)lysine ⇌ dihydrolipoylprotein + NAD(+)  (intracellular)
   Genes: METOK_RS05085 or METOK_RS00730 or METOK_RS00735 or METOK_RS03725 or METOK_RS04180 or porB or porA or porD or METOK_RS04810
   KEGG R07618

15. acetyl-CoA:enzyme N6-(dihydrolipoyl)lysine S-acetyltransferase (MNXR15075_i), EC 2.3.1.12
   dihydrolipoylprotein + acetyl-CoA(4-) ⇌ CoA + [Dihydrolipoyllysine-residue acetyltransferase] S-acetyldihydrolipoyllysine  (intracellular)
   Genes: METOK_RS05085 or porB or porA or porD or METOK_RS04810
   KEGG R02569

16. D-Fructose-1,6-bisphosphate 1-phosphohydrolase (MNXR39683_i), EC 3.1.3.11
   H2O + D-fructofuranose 1,6-bisphosphate(4-) ⇌ beta-D-fructofuranose 6-phosphate(2-) + phosphate  (intracellular)
   Genes: fbp or pfkC
   KEGG R00762, R04780

17. alpha-D-Glucose 6-phosphate ketol-isomerase (MNXR35757_i), EC 5.3.1.9
   beta-D-fructofuranose 6-phosphate(2-) ⇌ alpha-D-glucose 6-phosphate(2-)  (intracellular)
   Genes: pgi or MetaCyc_GHB9_1230_MONOMER
   KEGG R02740

18. alpha-D-Glucose 6-phosphate ketol-isomerase (MNXR6501_i), EC 5.1.3.15, 5.3.1.9
   alpha-D-glucose 6-phosphate(2-) ⇌ beta-D-glucose 6-phosphate(2-)  (intracellular)
   Genes: pgi
   KEGG R02739

19. D-glucose-6-phosphate aldose-ketose-isomerase (MNXR31472_i), EC 5.3.1.9
   beta-D-fructofuranose 6-phosphate(2-) ⇌ beta-D-glucose 6-phosphate(2-)  (intracellular)
   Genes: pgi or MetaCyc_GHB9_1230_MONOMER
   KEGG R00771, R03321

20. ADP:D-glucose 6-phosphotransferase (MNXR18585_i), EC 2.7.1.147
   H(+) + AMP + beta-D-glucose 6-phosphate(2-) ⇌ beta-D-glucose + ADP  (intracellular)
   Genes: pfkC or MetaCyc_GHB9_1231_MONOMER
   KEGG R09086

21. ATP:beta-D-glucose 6-phosphotransferase (MNXR5673_i), EC 2.7.1.1, 2.7.1.2
   H(+) + beta-D-glucose 6-phosphate(2-) + ADP ⇌ beta-D-glucose + ATP  (intracellular)
   Genes: pfkC
   KEGG R01600

22. Polyphosphate:D-glucose 6-phosphotransferase (MNXR14975_i), EC 2.7.1.63
   beta-D-glucose + an oligophosphate ⇌ an oligophosphate + beta-D-glucose 6-phosphate(2-)  (intracellular)
   Genes: pfkC
   KEGG R02187

23. Polyphosphate:D-glucose 6-phosphotransferase (MNXR14977_i), EC 2.7.1.63
   an oligophosphate + alpha-D-glucose ⇌ an oligophosphate + alpha-D-glucose 6-phosphate(2-)  (intracellular)
   Genes: pfkC
   KEGG R02189

24. ADP:D-glucose 6-phosphotransferase (MNXR18584_i), EC 2.7.1.147
   H(+) + AMP + alpha-D-glucose 6-phosphate(2-) ⇌ ADP + alpha-D-glucose  (intracellular)
   Genes: pfkC
   KEGG R09085

25. ATP:alpha-D-glucose 6-phosphotransferase (MNXR14890_i), EC 2.7.1.1, 2.7.1.2
   H(+) + alpha-D-glucose 6-phosphate(2-) + ADP ⇌ ATP + alpha-D-glucose  (intracellular)
   Genes: pfkC
   KEGG R01786

26. alpha-D-Glucose 6-phosphate phosphohydrolase (MNXR14892_i), EC 3.1.3.9
   H2O + alpha-D-glucose 6-phosphate(2-) ⇌ phosphate + alpha-D-glucose  (intracellular)
   Genes: pfkC
   KEGG R01788

27. D-glucose 1-epimerase (MNXR6549_i), EC 5.1.3.3
   beta-D-glucose ⇌ alpha-D-glucose  (intracellular)
   KEGG R01602

28. alpha-D-Glucose 1-phosphate 1,6-phosphomutase (MNXR34277_i), EC 5.4.2.10, 5.4.2.2, 5.4.2.5, 5.4.2.6, 5.4.2.8
   alpha-D-glucose 6-phosphate(2-) ⇌ alpha-D-glucose 1-phosphate(2-)  (intracellular)
   Genes: MetaCyc_GHB9_251_MONOMER
   KEGG R00959

29. ADP:D-fructose-6-phosphate 1-phosphotransferase (MNXR39702_i), EC 2.7.1.146
   H(+) + AMP + D-fructofuranose 1,6-bisphosphate(4-) ⇌ ADP + beta-D-fructofuranose 6-phosphate(2-)  (intracellular)
   Genes: pfkC or fbp or MetaCyc_GHB9_1231_MONOMER
   KEGG R05805, R09084

30. ATP:D-fructose-6-phosphate 1-phosphotransferase (MNXR39694_i), EC 2.7.1.11
   H(+) + D-fructofuranose 1,6-bisphosphate(4-) + ADP ⇌ ATP + beta-D-fructofuranose 6-phosphate(2-)  (intracellular)
   Genes: fbp or pfkC
   KEGG R00756, R04779

31. Acetate:CoA ligase (AMP-forming) (MNXR453_i), EC 6.2.1.1
   diphosphate(3-) + AMP + acetyl-CoA(4-) ⇌ CoA + acetate + ATP  (intracellular)
   Genes: acs or MetaCyc_GHB9_774_MONOMER or MetaCyc_GHB9_1443_MONOMER
   KEGG R00235

32. Acetate:CoA ligase (ADP-forming) (MNXR9724_i), EC 6.2.1.13
   CoA + acetate + ATP ⇌ acetyl-CoA(4-) + ADP + phosphate  (intracellular)
   Genes: acs or MetaCyc_GHB9_774_MONOMER
   KEGG R00229

Genes: fbp, METOK_RS05730, METOK_RS07595, MetaCyc_GHB9_1537_MONOMER, pyk, METOK_RS07680, ppsA, MetaCyc_GHB9_1184_MONOMER, eno, MetaCyc_GHB9_1037_MONOMER, MetaCyc_GHB9_1199_MONOMER, METOK_RS01315, apgM, MetaCyc_GHB9_268_MONOMER, MetaCyc_GHB9_1637_MONOMER, tpiA, MetaCyc_GHB9_1536_MONOMER, pfkC, pgi, MetaCyc_GHB9_1230_MONOMER, METOK_RS05085, METOK_RS00730, METOK_RS00735, METOK_RS03725, METOK_RS04180, porB, porA, porD, METOK_RS04810, METOK_RS07725, MetaCyc_GHB9_1563_MONOMER, METOK_RS04505, MetaCyc_GHB9_914_MONOMER, METOK_RS06540, MetaCyc_GHB9_976_MONOMER, MetaCyc_GHB9_974_MONOMER, MetaCyc_GHB9_975_MONOMER, MetaCyc_GHB9_977_MONOMER, acs, MetaCyc_GHB9_774_MONOMER, MetaCyc_GHB9_1443_MONOMER, MetaCyc_GHB9_1231_MONOMER, METOK_RS01215, ilvN, METOK_RS08175, MetaCyc_GHB9_251_MONOMER